Glycine, serine, alanine, and threonine metabolism in Staphylococcus aureus subsp aureus IS 3
Subsystem of AGORA2 Staphylococcus aureus subsp aureus IS 3, a genome-scale metabolic model of Staphylococcus aureus subsp aureus IS 3, version 2.01. It holds 22 reactions and 23 genes.

1. aspartate kinase, irreversible
   L-aspartate + ATP -> 4-Phospho-L-aspartate + ADP  (cytosol)
   Genes: 904775.3.306.peg or 904775.3.370.peg

2. aspartate-semialdehyde dehydrogenase, EC 1.2.1.11
   L-Aspartate 4-semialdehyde + NADP+ + phosphate <-> 4-Phospho-L-aspartate + H+ + NADPH  (cytosol)
   Genes: 904775.3.305_2.peg

3. choline dehydrogenase, EC 1.1.1.-, 1.1.1.1
   Choline + NAD+ -> betaine aldehyde + H+ + NADH  (cytosol)
   Genes: IS3_RS04755

4. betaine-aldehyde dehydrogenase, EC 1.2.1.8
   betaine aldehyde + H2O + NAD+ -> glycine betaine + 2 H+ + NADH  (cytosol)
   Genes: IS3_RS04760

5. betaine-aldehyde dehydrogenase, EC 1.2.1.8
   betaine aldehyde + H2O + NADP+ -> glycine betaine + 2 H+ + NADPH  (cytosol)
   Genes: IS3_RS04760

6. glycerate dehydrogenase, EC 1.1.1.29
   H+ + 3-hydroxypyruvate + NADH <-> D-glycerate + NAD+  (cytosol)
   Genes: IS3_RS07540 or IS3_RS14670

7. Glycerate dehydrogenase (NADP), EC 1.1.1.79, 1.1.1.81
   H+ + 3-hydroxypyruvate + NADPH <-> D-glycerate + NADP+  (cytosol)
   Genes: IS3_RS07540 or IS3_RS14670

8. homoserine dehydrogenase (NADH), EC 1.1.1.3
   L-homoserine + NAD+ <-> L-Aspartate 4-semialdehyde + H+ + NADH  (cytosol)
   Genes: 904775.3.369.peg

9. homoserine dehydrogenase (NADPH), EC 1.1.1.3
   L-homoserine + NADP+ <-> L-Aspartate 4-semialdehyde + H+ + NADPH  (cytosol)
   Genes: 904775.3.369.peg

10. homoserine kinase, EC 2.7.1.39
   ATP + L-homoserine -> ADP + H+ + O-phosphonato-L-homoserine(2-)  (cytosol)
   Genes: 904775.3.367_6.peg

11. Threonine Synthase, EC 4.2.3.1
   H2O + O-phosphonato-L-homoserine(2-) -> phosphate + L-threonine  (cytosol)
   Genes: 904775.3.368.peg

12. Threonine aldolase
   L-threonine -> Acetaldehyde + Glycine  (cytosol)
   Genes: 904775.3.381.peg

13. glycine-cleavage complex, EC 1.4.4.2
   Glycine + H+ + Lipoylprotein -> S-Aminomethyldihydrolipoylprotein + CO2  (cytosol)
   Genes: IS3_RS17350 or IS3_RS17355

14. glycine cleavage complex, EC 2.1.2.10
   S-Aminomethyldihydrolipoylprotein + 5,6,7,8-Tetrahydrofolate -> Dihydrolipolprotein + 5,10-Methylenetetrahydrofolate + Ammonium  (cytosol)
   Genes: IS3_RS18240 and IS3_RS17360

15. glycine-cleavage complex, EC 1.8.1.4
   Dihydrolipolprotein + NAD+ -> H+ + Lipoylprotein + NADH  (cytosol)
   Genes: (IS3_RS18240 and unknown gene) or (IS3_RS18240 and IS3_RS17355 and IS3_RS17350)

16. Glycine Hydroxymethyltransferase, Reversible, EC 2.1.2.1
   L-serine + 5,6,7,8-Tetrahydrofolate <-> Glycine + H2O + 5,10-Methylenetetrahydrofolate  (cytosol)
   Genes: 904775.3.1035.peg

17. glycine C-acetyltransferase irreversible
   Acetyl-CoA + Glycine -> L-2-amino-3-oxobutanoic acid + CoA  (cytosol)
   Genes: 904775.3.1781_4.peg

18. L-threonine dehydrogenase, EC 1.1.1.103
   NAD+ + L-threonine -> L-2-amino-3-oxobutanoic acid + H+ + NADH  (cytosol)
   Genes: 904775.3.1778.peg

19. L-Threonine Deaminase, EC 4.3.1.19
   L-threonine -> 2-Oxobutanoate + Ammonium  (cytosol)
   Genes: 904775.3.1484_3.peg or 904775.3.262_2.peg

20. 3-Phospho-D-glycerateNAD+ 2-oxidoreductase, EC 1.1.1.95
   3-Phospho-D-glycerate + NAD+ <-> 3-phosphonatooxypyruvate(3-) + H+ + NADH  (cytosol)
   Genes: IS3_RS08515

21. Phosphoserine Transaminase, EC 2.6.1.52
   3-phosphonatooxypyruvate(3-) + L-glutamate -> 2-Oxoglutarate + O-Phospho-L-serine  (cytosol)
   Genes: 904775.3.909_3.peg

22. Phosphoserine Phosphatase (L-Serine), EC 3.1.3.3
   H2O + O-Phospho-L-serine -> phosphate + L-serine  (cytosol)
   Genes: 904775.3.911_4.peg

Genes: 904775.3.305_2.peg, 904775.3.306.peg, 904775.3.370.peg, IS3_RS04760, IS3_RS04755, IS3_RS17350, IS3_RS17355, IS3_RS18240, IS3_RS17360, 904775.3.1035.peg, 904775.3.1781_4.peg, IS3_RS07540, IS3_RS14670, 904775.3.369.peg, 904775.3.367_6.peg, IS3_RS08515, 904775.3.909_3.peg, 904775.3.911_4.peg, 904775.3.381.peg, 904775.3.1778.peg, 904775.3.1484_3.peg, 904775.3.262_2.peg, 904775.3.368.peg